Pentose phosphate pathway in Hyphomicrobium denitrificans (strain ATCC 51888 / DSM 1869 / NCIB 11706 / TK 0415)
Subsystem of Path2Models BMID000000140900, a genome-scale metabolic model of Hyphomicrobium denitrificans (strain ATCC 51888 / DSM 1869 / NCIB 11706 / TK 0415). It holds 20 reactions and 25 genes.
The model assigns no subsystems; reactions are grouped by the KEGG pathway of their KEGG reaction, so a group may be only a fragment of its pathway. Arrows are two-way because the pipeline did not curate directions.

1. D-fructose-1,6-bisphosphate D-glyceraldehyde-3-phosphate-lyase (glycerone-phosphate-forming), EC 4.1.2.13
   D-fructofuranose 1,6-bisphosphate(4-) ⇌ D-glyceraldehyde 3-phosphate + glycerone phosphate  (intracellular)
   Genes: Hden_2447 or MetaCyc_GIWL_2481_MONOMER

2. Sedoheptulose-7-phosphate:D-glyceraldehyde-3-phosphate glycolaldehyde transferase, EC 2.2.1.1
   sedoheptulose 7-phosphate(2-) + D-glyceraldehyde 3-phosphate ⇌ D-xylulose 5-phosphate(2-) + D-ribose 5-phosphate  (intracellular)
   Genes: Hden_1622 or MetaCyc_GIWL_792_MONOMER or MetaCyc_GIWL_1641_MONOMER

3. ATP:D-ribose-5-phosphate diphosphotransferase, EC 2.7.6.1
   H(+) + AMP + 5-phosphoribosyl diphosphate ⇌ ATP + D-ribose 5-phosphate  (intracellular)
   Genes: Hden_2508 or MetaCyc_GIWL_2543_MONOMER

4. ATP:D-ribose 5-phosphotransferase, EC 2.7.1.15
   H(+) + ADP + D-ribose 5-phosphate ⇌ ATP + beta-D-ribose  (intracellular)
   Genes: Hden_1359

5. D-ribose-5-phosphate aldose-ketose-isomerase, EC 5.3.1.20, 5.3.1.6
   D-ribulose 5-phosphate(2-) ⇌ D-ribose 5-phosphate  (intracellular)
   Genes: Hden_1847 or MetaCyc_GIWL_1868_MONOMER

6. D-Ribose 1,5-phosphomutase, EC 5.4.2.2, 5.4.2.7
   alpha-D-ribose 1-phosphate(2-) ⇌ D-ribose 5-phosphate  (intracellular)
   Genes: Hden_1865

7. D-Ribulose-5-phosphate 3-epimerase, EC 5.1.3.1
   D-xylulose 5-phosphate(2-) ⇌ D-ribulose 5-phosphate(2-)  (intracellular)
   Genes: Hden_3129 or MetaCyc_GIWL_3170_MONOMER

8. 6-phospho-D-gluconate:NADP+ 2-oxidoreductase (decarboxylating), EC 1.1.1.-, 1.1.1.44
   CO(2) + D-ribulose 5-phosphate(2-) + NADPH ⇌ 6-phosphonatooxy-D-gluconate + NADP(+)  (intracellular)
   Genes: MetaCyc_GIWL_1524_MONOMER or MetaCyc_GIWL_2414_MONOMER

9. beta-D-Glucose:NADP+ 1-oxoreductase, EC 1.1.1.119, 1.1.1.47
   H(+) + D-glucono-1,5-lactone + NADPH ⇌ beta-D-glucose + NADP(+)  (intracellular)
   Genes: MetaCyc_GIWL_2290_MONOMER

10. D-Fructose 6-phosphate:D-glyceraldehyde-3-phosphate glycolaldehyde transferase, EC 2.2.1.1
   D-xylulose 5-phosphate(2-) + D-erythrose 4-phosphate(2-) ⇌ D-glyceraldehyde 3-phosphate + beta-D-fructofuranose 6-phosphate(2-)  (intracellular)
   Genes: Hden_1622 or MetaCyc_GIWL_792_MONOMER or MetaCyc_GIWL_1641_MONOMER

11. sedoheptulose-7-phosphate:D-glyceraldehyde-3-phosphate glyceronetransferase, EC 2.2.1.2
   D-erythrose 4-phosphate(2-) + beta-D-fructofuranose 6-phosphate(2-) ⇌ sedoheptulose 7-phosphate(2-) + D-glyceraldehyde 3-phosphate  (intracellular)
   Genes: Hden_3221 or MetaCyc_GIWL_3264_MONOMER

12. D-Fructose-1,6-bisphosphate 1-phosphohydrolase, EC 3.1.3.11
   H2O + D-fructofuranose 1,6-bisphosphate(4-) ⇌ beta-D-fructofuranose 6-phosphate(2-) + phosphate  (intracellular)
   Genes: Hden_1524 or Hden_3131 or MetaCyc_GIWL_3172_MONOMER or MetaCyc_GIWL_1543_MONOMER

13. alpha-D-Glucose 6-phosphate ketol-isomerase, EC 5.3.1.9
   beta-D-fructofuranose 6-phosphate(2-) ⇌ alpha-D-glucose 6-phosphate(2-)  (intracellular)
   Genes: Hden_2602 or MetaCyc_GIWL_2637_MONOMER

14. alpha-D-Glucose 6-phosphate ketol-isomerase, EC 5.1.3.15, 5.3.1.9
   alpha-D-glucose 6-phosphate(2-) ⇌ beta-D-glucose 6-phosphate(2-)  (intracellular)
   Genes: Hden_2602

15. ATP:D-fructose-6-phosphate 1-phosphotransferase, EC 2.7.1.11
   H(+) + D-fructofuranose 1,6-bisphosphate(4-) + ADP ⇌ ATP + beta-D-fructofuranose 6-phosphate(2-)  (intracellular)
   Genes: Hden_1524 or Hden_3131

16. ADP:D-fructose-6-phosphate 1-phosphotransferase, EC 2.7.1.146
   H(+) + AMP + D-fructofuranose 1,6-bisphosphate(4-) ⇌ ADP + beta-D-fructofuranose 6-phosphate(2-)  (intracellular)
   Genes: Hden_1524 or Hden_3131

17. R02750, EC 2.7.1.15
   H(+) + 2-deoxy-D-ribofuranose 5-phosphate(2-) + ADP ⇌ ATP + Deoxyribose  (intracellular)
   Genes: Hden_1359

18. D-glucose:acceptor 1-oxidoreductase, EC 1.1.99.10, 1.1.99.35
   AH2 + D-glucono-1,5-lactone ⇌ D-glucopyranose + an oxidized electron acceptor  (intracellular)
   Genes: MetaCyc_GIWL_2290_MONOMER

19. D-Glucono-1,5-lactone lactonohydrolase, EC 3.1.1.17
   H2O + D-glucono-1,5-lactone ⇌ H(+) + D-gluconate  (intracellular)

20. ATP:(R)-glycerate 2-phosphotransferase, EC 2.7.1.165, 2.7.1.31
   H(+) + 2-phospho-D-glycerate + ADP ⇌ D-glycerate + ATP  (intracellular)
   Genes: MetaCyc_GIWL_2677_MONOMER

Genes: Hden_2447, MetaCyc_GIWL_2481_MONOMER, Hden_1524, Hden_3131, MetaCyc_GIWL_3172_MONOMER, MetaCyc_GIWL_1543_MONOMER, Hden_2602, MetaCyc_GIWL_2637_MONOMER, Hden_1359, Hden_2508, MetaCyc_GIWL_2543_MONOMER, Hden_1622, MetaCyc_GIWL_792_MONOMER, MetaCyc_GIWL_1641_MONOMER, Hden_1847, MetaCyc_GIWL_1868_MONOMER, Hden_3129, MetaCyc_GIWL_3170_MONOMER, Hden_3221, MetaCyc_GIWL_3264_MONOMER, Hden_1865, MetaCyc_GIWL_2290_MONOMER, MetaCyc_GIWL_1524_MONOMER, MetaCyc_GIWL_2414_MONOMER, MetaCyc_GIWL_2677_MONOMER